A KEGG organism pathway
Organism: Clarias gariepinus (North African catfish) (Eukaryotes > Animals > Fishes > Siluriformes) (part 3 of 3)
Projected from a reference pathway through KEGG orthologs, so not all of it need apply to this organism.

[Further reactions]
- L-2-Aminoadipate <=> L-2-Aminoadipate 6-semialdehyde. L-2-Aminoadipate 6-semialdehyde + NAD+ + H2O <=> L-2-Aminoadipate + NADH + H+ (R03102, EC 1.2.1.31). Catalysed by aldehyde dehydrogenase family 7 member A1: aldh7a1.
- L-2-Aminoadipate <=> L-2-Aminoadipate 6-semialdehyde. L-2-Aminoadipate 6-semialdehyde + NADP+ + H2O <=> L-2-Aminoadipate + NADPH + H+ (R03103, EC 1.2.1.31). Catalysed by aldehyde dehydrogenase family 7 member A1: aldh7a1.
- Cephalosporin C <=> (7R)-7-(5-Carboxy-5-oxopentanoyl)aminocephalosporinate. Cephalosporin C + H2O + Oxygen <=> (7R)-7-(5-Carboxy-5-oxopentanoyl)aminocephalosporinate + Ammonia + Hydrogen peroxide (R07400, EC 1.4.3.3). Catalysed by D-amino-acid oxidase: 128509398.
- S-Adenosyl-L-methionine <=> S-Adenosylmethioninamine. S-Adenosyl-L-methionine + H+ <=> S-Adenosylmethioninamine + CO2 (R00178, EC 4.1.1.50). Catalysed by S-adenosylmethionine decarboxylase: amd1 (128508587).
- L-Arginine <=> Urea + L-Ornithine. L-Arginine + H2O <=> L-Ornithine + Urea (R00551, EC 3.5.3.1). Catalysed by arginase: arg2 (128528765), arg1 (128541155).
- L-Arginine <=> L-Citrulline. 2 L-Arginine + 4 Oxygen + 3 NADPH + 3 H+ <=> 2 Nitric oxide + 2 L-Citrulline + 3 NADP+ + 4 H2O (R00557, EC 1.14.13.39). Catalysed by nitric-oxide synthase, brain: nos1 (128509765).
- Propanoyl-CoA <=> (S)-Methylmalonyl-CoA. ATP + Propanoyl-CoA + HCO3- <=> ADP + Orthophosphate + (S)-Methylmalonyl-CoA (R01859, EC 6.4.1.3). Catalysed by propionyl-CoA carboxylase alpha subunit: pcca (128506697); propionyl-CoA carboxylase beta subunit: pccb (128532723).
- Isocitrate <=> 2-Oxoglutarate. Isocitrate + NAD+ <=> 2-Oxoglutarate + CO2 + NADH + H+ (R00709, EC 1.1.1.41). Catalysed by isocitrate dehydrogenase (NAD+): idh3b (128507608), 128509896, idh3g (128509916), idh3a (128545230).
- Isocitrate <=> Oxalosuccinate. Isocitrate + NADP+ <=> Oxalosuccinate + NADPH + H+ (R01899, EC 1.1.1.42). Catalysed by isocitrate dehydrogenase: idh1 (128524650), idh2 (128528355).
- Oxalosuccinate <=> 2-Oxoglutarate. Oxalosuccinate <=> 2-Oxoglutarate + CO2 (R00268, EC 1.1.1.42). Catalysed by isocitrate dehydrogenase: idh1, idh2.
- (S)-Malate <=> Fumarate. (S)-Malate <=> Fumarate + H2O (R01082, EC 4.2.1.2). Catalysed by fumarate hydratase, class II: fh (128541572).
- D-Glucose 1-phosphate <=> alpha-D-Glucose 6-phosphate (R00959, EC 5.4.2.2). Catalysed by phosphoglucomutase: pgm1 (128526134), 128541526; phosphoglucomutase / phosphopentomutase: pgm2 (128508190).
- alpha-D-Glucose 6-phosphate <=> beta-D-Glucose 6-phosphate (R02739, EC 5.3.1.9). Catalysed by glucose-6-phosphate isomerase: gpia (128510533), gpib (128527832).
- beta-D-Glucose 6-phosphate <=> D-Glucono-1,5-lactone 6-phosphate. beta-D-Glucose 6-phosphate + NADP+ <=> D-Glucono-1,5-lactone 6-phosphate + NADPH + H+ (R02736, EC 1.1.1.363, 1.1.1.49). Catalysed by glucose-6-phosphate 1-dehydrogenase: g6pd (128510472); hexose-6-phosphate dehydrogenase: h6pd (128527160).
- D-Glucono-1,5-lactone 6-phosphate <=> 6-Phospho-D-gluconate. D-Glucono-1,5-lactone 6-phosphate + H2O <=> 6-Phospho-D-gluconate (R02035, EC 3.1.1.31). Catalysed by 6-phosphogluconolactonase: pgls (128518470); hexose-6-phosphate dehydrogenase: h6pd.
- 6-Phospho-D-gluconate <=> D-Ribulose 5-phosphate. 6-Phospho-D-gluconate + NADP+ <=> D-Ribulose 5-phosphate + CO2 + NADPH + H+ (R01528, EC 1.1.1.44). Catalysed by 6-phosphogluconate dehydrogenase: pgd (128510345).
- 6-Phospho-D-gluconate <=> D-Ribulose 5-phosphate. 6-Phospho-D-gluconate + NAD+ <=> D-Ribulose 5-phosphate + CO2 + NADH + H+ (R10221, EC 1.1.1.343). Catalysed by 6-phosphogluconate dehydrogenase: pgd.
- beta-D-Glucose 6-phosphate <=> D-Glucono-1,5-lactone 6-phosphate. beta-D-Glucose 6-phosphate + NAD+ <=> D-Glucono-1,5-lactone 6-phosphate + NADH + H+ (R10907, EC 1.1.1.363). Catalysed by glucose-6-phosphate 1-dehydrogenase: g6pd.
- alpha-D-Glucose 6-phosphate <=> beta-D-Fructose 6-phosphate (R02740, EC 5.3.1.9). Catalysed by glucose-6-phosphate isomerase: gpia, gpib.
- alpha-D-Glucose 6-phosphate <=> D-Fructose 6-phosphate (R13199, EC 5.3.1.9). Catalysed by glucose-6-phosphate isomerase: gpia, gpib.
- D-Glucose 1-phosphate <=> D-Glucose 6-phosphate (R08639, EC 5.4.2.2). Catalysed by phosphoglucomutase: pgm1, 128541526.
- D-Glucose 6-phosphate <=> D-Glucose. ATP + D-Glucose <=> ADP + D-Glucose 6-phosphate (R00299, EC 2.7.1.1, 2.7.1.2). Catalysed by hexokinase: hk2 (128509047), hk1 (128529511), hkdc1 (128529512); glucokinase: gck (128530101).
- D-Glucono-1,5-lactone <=> D-Gluconic acid. D-Glucono-1,5-lactone + H2O <=> D-Gluconic acid (R01519, EC 3.1.1.17). Catalysed by gluconolactonase: rgn (128526174).
- D-Glucose 6-phosphate <=> D-Glucose. D-Glucose 6-phosphate + H2O <=> D-Glucose + Orthophosphate (R00303, EC 3.1.3.9). Catalysed by glucose-6-phosphatase: 128541284, g6pc1a.1 (128541306), g6pc3 (128541661).
- D-Glucose 6-phosphate <=> D-Fructose 6-phosphate (R00771, EC 5.3.1.9). Catalysed by glucose-6-phosphate isomerase: gpia, gpib.
- D-Glucose 6-phosphate <=> 1D-myo-Inositol 3-phosphate (R07324, EC 5.5.1.4). Catalysed by myo-inositol-1-phosphate synthase: 128513311.
- 1D-myo-Inositol 3-phosphate <=> myo-Inositol. 1D-myo-Inositol 3-phosphate + H2O <=> myo-Inositol + Orthophosphate (R01187, EC 3.1.3.25). Catalysed by myo-inositol-1(or 4)-monophosphatase: impa1 (128512907), impa2 (128519712).
- Starch <=> D-Glucose 1-phosphate. Starch + Orthophosphate <=> Amylose + D-Glucose 1-phosphate (R02111, EC 2.4.1.1). Catalysed by glycogen phosphorylase: pygma (128508017), pygmb (128522747), pygl (128529456), pygb (128535803); glycogen debranching enzyme: 128519721, agla (128533118).
- Starch <=> Maltose + Dextrin. Starch <=> Dextrin + Maltose (R02112, EC 3.2.1.1). Catalysed by alpha-amylase: amy2a (128513295).
- Maltodextrin <=> Maltose. Maltodextrin + H2O <=> Maltose (R11262, EC 3.2.1.1). Catalysed by alpha-amylase: amy2a.
- alpha,alpha-Trehalose <=> D-Glucose. alpha,alpha-Trehalose + H2O <=> 2 D-Glucose (R00010, EC 3.2.1.28). Catalysed by alpha,alpha-trehalase: treh (128527981).
- Succinate <=> Succinyl-CoA. GTP + Succinate + CoA <=> GDP + Orthophosphate + Succinyl-CoA (R00432, EC 6.2.1.4). Catalysed by succinyl-CoA synthetase alpha subunit: suclg1 (128508872); succinyl-CoA synthetase beta subunit: suclg2 (128511391), sucla2 (128526987).
- Succinate <=> Succinyl-CoA. ITP + Succinate + CoA <=> IDP + Orthophosphate + Succinyl-CoA (R00727, EC 6.2.1.4). Catalysed by succinyl-CoA synthetase alpha subunit: suclg1; succinyl-CoA synthetase beta subunit: suclg2, sucla2.
- Succinate <=> Fumarate. Quinone + Succinate <=> Hydroquinone + Fumarate (R02164, EC 1.3.5.1). Catalysed by succinate dehydrogenase (ubiquinone) flavoprotein subunit: sdha (128516119); succinate dehydrogenase (ubiquinone) iron-sulfur subunit: sdhb (128511168); succinate dehydrogenase (ubiquinone) cytochrome b560 subunit: sdhc (128513326); succinate dehydrogenase (ubiquinone) membrane anchor subunit: sdhdb (128533093).
- L-Threonine <=> Glycine. L-Threonine <=> Glycine + Acetaldehyde (R00751, EC 4.1.2.48). Catalysed by threonine aldolase: tha1 (128541607).
- L-Threonine <=> 2-Oxobutanoate. L-Threonine <=> 2-Oxobutanoate + Ammonia (R00996, EC 4.3.1.19). Catalysed by threonine dehydratase: 128529436; L-serine/L-threonine ammonia-lyase: 128509805, sdsl.
- Fe-coproporphyrin III <=> Coproporphyrin III. Fe-coproporphyrin III + 2 H+ <=> Coproporphyrin III + Fe2+ (R11329, EC 4.99.1.9). Catalysed by protoporphyrin/coproporphyrin ferrochelatase: fech.
- Aminofructose 6-phosphate <=> Iminoerythrose 4-phosphate. Aminofructose 6-phosphate + D-Ribose 5-phosphate <=> Iminoerythrose 4-phosphate + Sedoheptulose 7-phosphate (R06590, EC 2.2.1.1). Catalysed by transketolase: tktb, 128530576.
- Cadaverine <=> 5-Aminopentanal. Cadaverine + H2O + Oxygen <=> 5-Aminopentanal + Ammonia + Hydrogen peroxide (R06740, EC 1.4.3.21). Catalysed by primary-amine oxidase: aoc2.
- AMP <=> ADP. ADP + H2O <=> AMP + Orthophosphate (R00122, EC 3.6.1.5). Catalysed by apyrase: entpd3, entpd8, entpd1.
- AMP <=> ADP. ATP + AMP <=> 2 ADP (R00127, EC 2.7.4.3). Catalysed by adenylate kinase: ak8 (128509513), ak5l (128509675), ak1 (128512204), ak2 (128519492), ak5 (128519823), ak4 (128526575), 128535921, ak7b (128535946); adenylate kinase: ak6 (128509449); adenylate/nucleoside-diphosphate kinase: 128511277, ak9.
- AMP <=> IMP. AMP + H2O <=> IMP + Ammonia (R00181, EC 3.5.4.6). Catalysed by AMP deaminase: 128517088, ampd3b (128527567), ampd1 (128529980), ampd2b (128530700), ampd3a (128542886).
- IMP <=> 1-(5'-Phosphoribosyl)-5-formamido-4-imidazolecarboxamide. IMP + H2O <=> 1-(5'-Phosphoribosyl)-5-formamido-4-imidazolecarboxamide (R01127, EC 3.5.4.10). Catalysed by phosphoribosylaminoimidazolecarboxamide formyltransferase / IMP cyclohydrolase: atic (128506659).
- IMP <=> Xanthosine 5'-phosphate. IMP + NAD+ + H2O <=> Xanthosine 5'-phosphate + NADH + H+ (R01130, EC 1.1.1.205). Catalysed by IMP dehydrogenase: impdh1a (128527821), impdh2 (128530246).
- Xanthosine 5'-phosphate <=> Xanthine. Xanthosine 5'-phosphate + Diphosphate <=> Xanthine + 5-Phospho-alpha-D-ribose 1-diphosphate (R02142, EC 2.4.2.8). Catalysed by hypoxanthine phosphoribosyltransferase: hprt1l (128510324), hprt1 (128531901).
- Xanthosine 5'-phosphate <=> Xanthosine. Xanthosine 5'-phosphate + H2O <=> Xanthosine + Orthophosphate (R02719, EC 3.1.3.5). Catalysed by 5'-nucleotidase: nt5c2b (128506309), nt5c1bb (128514763), nt5c1aa (128518595), nt5c2a (128528777), nt5c1ab (128535445), 128540885, nt5c2l1 (128545551); 5'-nucleotidase: nt5e (128511365).
- Xanthosine <=> Xanthine. Xanthosine + Orthophosphate <=> Xanthine + alpha-D-Ribose 1-phosphate (R02297, EC 2.4.2.1). Catalysed by purine-nucleoside phosphorylase: pnp4a (128511443), 128513409, pnp4b (128520390), pnp6 (128527405), pnp5a (128529871).
- AMP <=> ADP. Nucleoside triphosphate + AMP <=> NDP + ADP (R00333, EC 2.7.4.10). Catalysed by nucleoside-triphosphate--adenylate kinase: ak3 (128545633).
- L-Asparagine <=> L-Aspartate. L-Asparagine + H2O <=> L-Aspartate + Ammonia (R00485, EC 3.5.1.1). Catalysed by L-asparaginase / beta-aspartyl-peptidase: asrgl1 (128529313), si:dkey-103j14.5 (128529519).
- Sulfate <=> Adenylyl sulfate. ATP + Sulfate <=> Diphosphate + Adenylyl sulfate (R00529, EC 2.7.7.4). Catalysed by 3'-phosphoadenosine 5'-phosphosulfate synthase: papss1 (128528507), papss2b (128541299).
- L-Asparagine <=> L-Aspartate. ATP + L-Aspartate + L-Glutamine + H2O <=> AMP + Diphosphate + L-Asparagine + L-Glutamate (R00578, EC 6.3.5.4). Catalysed by asparagine synthase (glutamine-hydrolysing): asns (128515555).
- N-Acetylornithine <=> L-Ornithine. N-Acetylornithine + H2O <=> Acetate + L-Ornithine (R00669, EC 3.5.1.14). Catalysed by aminoacylase: 128511298.
- (S)-Lactate <=> Pyruvate. (S)-Lactate + NAD+ <=> Pyruvate + NADH + H+ (R00703, EC 1.1.1.27). Catalysed by L-lactate dehydrogenase: ldha (128511153), ldhba (128534242), ldhbb (128545417).
- Ethanol <=> Acetaldehyde. Ethanol + NADP+ <=> Acetaldehyde + NADPH + H+ (R00746, EC 1.1.1.2). Catalysed by alcohol dehydrogenase (NADP+): akr1a1b (128527270).
- Ethanol <=> Acetaldehyde. Ethanol + NAD+ <=> Acetaldehyde + NADH + H+ (R00754, EC 1.1.1.1). Catalysed by S-(hydroxymethyl)glutathione dehydrogenase / alcohol dehydrogenase: 128531489.
- 5-Phosphoribosylamine <=> 5-Phospho-alpha-D-ribose 1-diphosphate. 5-Phosphoribosylamine + Diphosphate + L-Glutamate <=> L-Glutamine + 5-Phospho-alpha-D-ribose 1-diphosphate + H2O (R01072, EC 2.4.2.14). Catalysed by amidophosphoribosyltransferase: ppat (128514681).
- L-Leucine <=> 4-Methyl-2-oxopentanoate. L-Leucine + 2-Oxoglutarate <=> 4-Methyl-2-oxopentanoate + L-Glutamate (R01090, EC 2.6.1.42). Catalysed by branched-chain amino acid aminotransferase: bcat1, bcat2.
- Butanoyl-CoA <=> Crotonoyl-CoA. Butanoyl-CoA + FAD <=> FADH2 + Crotonoyl-CoA (R01175, EC 1.3.3.6, 1.3.8.1, 1.3.8.7). Catalysed by acyl-CoA oxidase: acox1, acox3; butyryl-CoA dehydrogenase: acads (128505394); acyl-CoA dehydrogenase: acadm (128533573); short-chain 2-methylacyl-CoA dehydrogenase: acadsb (128541402).
- alpha-D-Glucose <=> beta-D-Glucose (R01602, EC 5.1.3.3). Catalysed by aldose 1-epimerase: galm (128528629).
- beta-D-Glucose <=> beta-D-Glucose 6-phosphate. ATP + beta-D-Glucose <=> ADP + beta-D-Glucose 6-phosphate (R01600, EC 2.7.1.1, 2.7.1.2). Catalysed by hexokinase: hk2, hk1, hkdc1; glucokinase: gck.
- beta-D-Glucose <=> beta-D-Glucose 6-phosphate. beta-D-Glucose + ADP <=> beta-D-Glucose 6-phosphate + AMP (R09086, EC 2.7.1.147). Catalysed by ADP-dependent glucokinase: adpgk (128517037), adpgk2 (128536234).
- alpha-D-Glucose <=> alpha-D-Glucose 6-phosphate. ATP + alpha-D-Glucose <=> ADP + alpha-D-Glucose 6-phosphate (R01786, EC 2.7.1.1, 2.7.1.2). Catalysed by hexokinase: hk2, hk1, hkdc1; glucokinase: gck.
- (S)-3-Hydroxybutanoyl-CoA <=> Acetoacetyl-CoA. (S)-3-Hydroxybutanoyl-CoA + NAD+ <=> Acetoacetyl-CoA + NADH + H+ (R01975, EC 1.1.1.35). Catalysed by 3-hydroxyacyl-CoA dehydrogenase: hadh (128517002); enoyl-CoA hydratase / 3-hydroxyacyl-CoA dehydrogenase / 3,2-trans-enoyl-CoA isomerase: ehhadh (128516594).
- 2-Hexaprenyl-3-methyl-5-hydroxy-6-methoxy-1,4-benzoquinone <=> Ubiquinone-6. 2-Hexaprenyl-3-methyl-5-hydroxy-6-methoxy-1,4-benzoquinone + S-Adenosyl-L-methionine <=> Ubiquinone-6 + S-Adenosyl-L-homocysteine (R02175, EC 2.1.1.64). Catalysed by polyprenyldihydroxybenzoate methyltransferase / 3-demethylubiquinol 3-O-methyltransferase: coq3.
- Bilirubin <=> Bilirubin beta-diglucuronide. 2 UDP-glucuronate + Bilirubin <=> 2 UDP + Bilirubin beta-diglucuronide (R02389, EC 2.4.1.17). Catalysed by glucuronosyltransferase: 128506483, 128512136, 128514422, 128523891, 128529927, 128530383.
- Bilirubin beta-diglucuronide <=> D-Urobilinogen. Bilirubin beta-diglucuronide + 2 H2O + 3 Reduced acceptor <=> D-Urobilinogen + 2 D-Glucuronate + 3 Acceptor (R04979, EC 3.2.1.31). Catalysed by beta-glucuronidase: gusb (128512297).
- Bilirubin <=> Biliverdin. Bilirubin + NAD+ <=> Biliverdin + NADH + H+ (R02391, EC 1.3.1.24). Catalysed by biliverdin reductase: blvra (128528125); biliverdin reductase / flavin reductase: blvrb (128528350).
- Bilirubin <=> Biliverdin. Bilirubin + NADP+ <=> Biliverdin + NADPH + H+ (R02393, EC 1.3.1.24). Catalysed by biliverdin reductase: blvra; biliverdin reductase / flavin reductase: blvrb.
- Prunasin <=> Mandelonitrile. Prunasin + H2O <=> Mandelonitrile + D-Glucose (R02558, EC 3.2.1.21). Catalysed by beta-glucosidase: gba3.
- Long-chain acyl-CoA <=> Long-chain fatty acid. Long-chain acyl-CoA + H2O <=> Long-chain fatty acid + CoA (R09450, EC 3.1.2.2). Catalysed by acyl-coenzyme A thioesterase 1/2/4: 128510711, 128543402; acyl-coenzyme A thioesterase THEM4: them4 (128520521); acyl-coenzyme A thioesterase 7: acot7 (128529686).
- Long-chain acyl-CoA <=> Long-chain alcohol. Long-chain acyl-CoA + 2 NADPH + 2 H+ <=> Long-chain alcohol + 2 NADP+ + CoA (R10104, EC 1.2.1.84). Catalysed by alcohol-forming fatty acyl-CoA reductase: far1 (128531777), si:dkey-97m3.1 (128533938).
- Prunasin <=> Amygdalin. Prunasin + D-Glucose <=> Amygdalin + H2O (R02985, EC 3.2.1.21). Catalysed by beta-glucosidase: gba3.
- (S)-3-Hydroxybutanoyl-CoA <=> Crotonoyl-CoA. (S)-3-Hydroxybutanoyl-CoA <=> Crotonoyl-CoA + H2O (R03026, EC 4.2.1.17). Catalysed by enoyl-CoA hydratase: echs1 (128529233); enoyl-CoA hydratase / 3-hydroxyacyl-CoA dehydrogenase / 3,2-trans-enoyl-CoA isomerase: ehhadh; enoyl-CoA hydratase / long-chain 3-hydroxyacyl-CoA dehydrogenase: hadhaa (128509869), hadhab (128536147).
- (S)-2-Methylbutanoyl-CoA <=> 2-Methylbut-2-enoyl-CoA. (S)-2-Methylbutanoyl-CoA + Acceptor <=> 2-Methylbut-2-enoyl-CoA + Reduced acceptor (R03172, EC 1.3.8.1, 1.3.8.5, 1.3.8.7). Catalysed by butyryl-CoA dehydrogenase: acads; acyl-CoA dehydrogenase: acadm; short-chain 2-methylacyl-CoA dehydrogenase: acadsb.
- Links (S)-2-Methylbutanoyl-CoA and CoA. (S)-2-Methylbutanoyl-CoA + Enzyme N6-(dihydrolipoyl)lysine <=> CoA + [Dihydrolipoyllysine-residue (2-methylpropanoyl)transferase] S-(2-methylbutanoyl)dihydrolipoyllysine (R03174, EC 2.3.1.168). Catalysed by 2-oxoisovalerate dehydrogenase E2 component (dihydrolipoyl transacylase): 128527809, dbt (128543234).
- Lathosterol <=> 5alpha-Cholest-8-en-3beta-ol (R03353, EC 5.3.3.5). Catalysed by cholestenol Delta-isomerase: 128510085.
- Calcidiol <=> Vitamin D3. Calcidiol + [Oxidized NADPH---hemoprotein reductase] + H2O <=> Vitamin D3 + [Reduced NADPH---hemoprotein reductase] + Oxygen (R03611, EC 1.14.14.24). Catalysed by vitamin D 25-hydroxylase: cyp2r1 (128543106).
- 5-Phosphoribosylamine <=> 5'-Phosphoribosylglycinamide. ATP + 5-Phosphoribosylamine + Glycine <=> ADP + Orthophosphate + 5'-Phosphoribosylglycinamide (R04144, EC 6.3.4.13). Catalysed by phosphoribosylamine--glycine ligase / phosphoribosylglycinamide formyltransferase / phosphoribosylformylglycinamidine cyclo-ligase: gart (128506900).
- 5'-Phosphoribosylglycinamide <=> 5'-Phosphoribosyl-N-formylglycinamide. 10-Formyltetrahydrofolate + 5'-Phosphoribosylglycinamide <=> Tetrahydrofolate + 5'-Phosphoribosyl-N-formylglycinamide (R04325, EC 2.1.2.2). Catalysed by phosphoribosylamine--glycine ligase / phosphoribosylglycinamide formyltransferase / phosphoribosylformylglycinamidine cyclo-ligase: gart.
- 5'-Phosphoribosyl-N-formylglycinamide <=> 2-(Formamido)-N1-(5'-phosphoribosyl)acetamidine. ATP + 5'-Phosphoribosyl-N-formylglycinamide + L-Glutamine + H2O <=> ADP + Orthophosphate + 2-(Formamido)-N1-(5'-phosphoribosyl)acetamidine + L-Glutamate (R04463, EC 6.3.5.3). Catalysed by phosphoribosylformylglycinamidine synthase: pfas (128515358).
- 2-(Formamido)-N1-(5'-phosphoribosyl)acetamidine <=> Aminoimidazole ribotide. ATP + 2-(Formamido)-N1-(5'-phosphoribosyl)acetamidine <=> ADP + Orthophosphate + Aminoimidazole ribotide (R04208, EC 6.3.3.1). Catalysed by phosphoribosylamine--glycine ligase / phosphoribosylglycinamide formyltransferase / phosphoribosylformylglycinamidine cyclo-ligase: gart.
- 1-(5-Phospho-D-ribosyl)-5-amino-4-imidazolecarboxylate <=> Aminoimidazole ribotide. 1-(5-Phospho-D-ribosyl)-5-amino-4-imidazolecarboxylate <=> Aminoimidazole ribotide + CO2 (R04209, EC 4.1.1.21). Catalysed by phosphoribosylaminoimidazole carboxylase / phosphoribosylaminoimidazole-succinocarboxamide synthase: paics (128514679).
- 1-(5-Phospho-D-ribosyl)-5-amino-4-imidazolecarboxylate <=> 1-(5'-Phosphoribosyl)-5-amino-4-(N-succinocarboxamide)-imidazole. ATP + 1-(5-Phospho-D-ribosyl)-5-amino-4-imidazolecarboxylate + L-Aspartate <=> ADP + Orthophosphate + 1-(5'-Phosphoribosyl)-5-amino-4-(N-succinocarboxamide)-imidazole (R04591, EC 6.3.2.6). Catalysed by phosphoribosylaminoimidazole carboxylase / phosphoribosylaminoimidazole-succinocarboxamide synthase: paics.
- 1-(5'-Phosphoribosyl)-5-amino-4-(N-succinocarboxamide)-imidazole <=> 1-(5'-Phosphoribosyl)-5-amino-4-imidazolecarboxamide. 1-(5'-Phosphoribosyl)-5-amino-4-(N-succinocarboxamide)-imidazole <=> Fumarate + 1-(5'-Phosphoribosyl)-5-amino-4-imidazolecarboxamide (R04559, EC 4.3.2.2). Catalysed by adenylosuccinate lyase: adsl (128544055).
- 1-(5'-Phosphoribosyl)-5-amino-4-imidazolecarboxamide <=> 1-(5'-Phosphoribosyl)-5-formamido-4-imidazolecarboxamide. 10-Formyltetrahydrofolate + 1-(5'-Phosphoribosyl)-5-amino-4-imidazolecarboxamide <=> Tetrahydrofolate + 1-(5'-Phosphoribosyl)-5-formamido-4-imidazolecarboxamide (R04560, EC 2.1.2.3). Catalysed by phosphoribosylaminoimidazolecarboxamide formyltransferase / IMP cyclohydrolase: atic.
- (2S,3S)-3-Hydroxy-2-methylbutanoyl-CoA <=> 2-Methylacetoacetyl-CoA. (2S,3S)-3-Hydroxy-2-methylbutanoyl-CoA + NAD+ <=> 2-Methylacetoacetyl-CoA + NADH + H+ (R04203, EC 1.1.1.178, 1.1.1.35). Catalysed by 3-hydroxyacyl-CoA dehydrogenase: hadh; enoyl-CoA hydratase / 3-hydroxyacyl-CoA dehydrogenase / 3,2-trans-enoyl-CoA isomerase: ehhadh; 3-hydroxyacyl-CoA dehydrogenase / 3-hydroxy-2-methylbutyryl-CoA dehydrogenase: hsd17b10 (128509982).
- (2S,3S)-3-Hydroxy-2-methylbutanoyl-CoA <=> 2-Methylbut-2-enoyl-CoA. (2S,3S)-3-Hydroxy-2-methylbutanoyl-CoA <=> 2-Methylbut-2-enoyl-CoA + H2O (R04204, EC 4.2.1.17). Catalysed by enoyl-CoA hydratase: echs1; enoyl-CoA hydratase / 3-hydroxyacyl-CoA dehydrogenase / 3,2-trans-enoyl-CoA isomerase: ehhadh; enoyl-CoA hydratase / long-chain 3-hydroxyacyl-CoA dehydrogenase: hadhaa, hadhab.
- Lathosterol <=> 7-Dehydrocholesterol. Lathosterol + 2 Ferrocytochrome b5 + Oxygen + 2 H+ <=> 7-Dehydrocholesterol + 2 Ferricytochrome b5 + 2 H2O (R07215, EC 1.14.19.20). Catalysed by Delta7-sterol 5-desaturase: sc5d.
- 1,7-Dimethylxanthine <=> 1,7-Dimethyluric acid. 1,7-Dimethylxanthine + Oxygen + H2O <=> 1,7-Dimethyluric acid + Hydrogen peroxide (R07977, EC 1.17.3.2). Catalysed by xanthine dehydrogenase/oxidase: xdh (128535313).
- alpha-D-Glucose <=> alpha-D-Glucose 6-phosphate. alpha-D-Glucose + ADP <=> alpha-D-Glucose 6-phosphate + AMP (R09085, EC 2.7.1.147). Catalysed by ADP-dependent glucokinase: adpgk, adpgk2.
- Very-long-chain (3R)-3-hydroxyacyl-CoA <=> Very-long-chain 3-oxoacyl-CoA. Very-long-chain (3R)-3-hydroxyacyl-CoA + NADP+ <=> Very-long-chain 3-oxoacyl-CoA + NADPH + H+ (R10826, EC 1.1.1.330). Catalysed by 17beta-estradiol 17-dehydrogenase / very-long-chain 3-oxoacyl-CoA reductase: hsd17b12a (128511028), hsd20b2 (128512169), hsd17b12b (128519452).
- Very-long-chain (3R)-3-hydroxyacyl-CoA <=> Very-long-chain trans-2,3-dehydroacyl-CoA. Very-long-chain (3R)-3-hydroxyacyl-CoA <=> Very-long-chain trans-2,3-dehydroacyl-CoA + H2O (R10827, EC 4.2.1.134). Catalysed by very-long-chain (3R)-3-hydroxyacyl-CoA dehydratase: hacd2 (128524472), hacd4 (128524915), hacd1 (128526758), hacd3 (128527862), 128543115.
- Very-long-chain trans-2,3-dehydroacyl-CoA <=> Very-long-chain acyl-CoA. Very-long-chain acyl-CoA + NADP+ <=> Very-long-chain trans-2,3-dehydroacyl-CoA + NADPH + H+ (R10828, EC 1.3.1.93). Catalysed by very-long-chain enoyl-CoA reductase: tecrb (128506792), tecrl2b (128513510), tecra (128519095), tecrl2a (128520411).
- UDP-glucose <=> D-Glucose 1-phosphate. UDP-glucose + H2O <=> UMP + D-Glucose 1-phosphate (R00287, EC 3.6.1.9). Catalysed by ectonucleotide pyrophosphatase/phosphodiesterase family member 1/3: 128510938, enpp1 (128544564).
- UDP-glucose <=> D-Glucose 1-phosphate. UTP + D-Glucose 1-phosphate <=> Diphosphate + UDP-glucose (R00289, EC 2.7.7.9). Catalysed by UTP--glucose-1-phosphate uridylyltransferase: ugp2a (128506208), ugp2b (128536302).
- UDP-glucose <=> Amylose. UDP-glucose + Amylose <=> UDP + Amylose (R00292, EC 2.4.1.11). Catalysed by glycogen synthase: gys2 (128533971), gys1 (128544841); glycogenin: gyg2 (128506643), gyg1b (128520675), gyg1a (128532899).
- D-Fructose <=> D-Fructose 6-phosphate. ATP + D-Fructose <=> ADP + D-Fructose 6-phosphate (R00760, EC 2.7.1.1). Catalysed by hexokinase: hk2, hk1, hkdc1.
- Sucrose <=> D-Fructose. Sucrose + H2O <=> D-Fructose + D-Glucose (R00801, EC 3.2.1.20). Catalysed by maltase-glucoamylase: si (128527673); lysosomal alpha-glucosidase: gaa2 (128506686), gaa (128544349); neutral alpha-glucosidase C: ganc (128535492).
- (S)-3-Methyl-2-oxopentanoic acid + Enzyme N6-(lipoyl)lysine <=> [Dihydrolipoyllysine-residue (2-methylpropanoyl)transferase] S-(2-methylbutanoyl)dihydrolipoyllysine + CO2 (R04225, EC 1.2.4.4). Catalysed by 2-oxoisovalerate dehydrogenase E1 component subunit alpha: bckdha (128527427); 2-oxoisovalerate dehydrogenase E1 component subunit beta: bckdhb (128520969).
- Episterol + 2 Ferrocytochrome b5 + Oxygen + 2 H+ <=> 5,7,24(28)-Ergostatrienol + 2 Ferricytochrome b5 + 2 H2O (R07505). Catalysed by Delta7-sterol 5-desaturase: sc5d.
- Enzyme N6-(dihydrolipoyl)lysine + NAD+ <=> Enzyme N6-(lipoyl)lysine + NADH + H+ (R07618, EC 1.8.1.4). Catalysed by dihydrolipoyl dehydrogenase: dldh.

[Other genes on the map]
- pdhx (128505388): dihydrolipoamide dehydrogenase-binding protein of pyruvate dehydrogenase complex [K13997]
- bpnt2 (128513332): Golgi-resident PAP phosphatase [K15759; EC 3.1.3.7]

The pathway described above: Biosynthesis of secondary metabolites - Clarias gariepinus (North African catfish)
KEGG pathway cgar01110

[Modules complete in this genome]
- C10-C20 isoprenoid biosynthesis, non-plant eukaryotes (M00367)
- C5 isoprenoid biosynthesis, mevalonate pathway (M00095)
- Heme biosynthesis, animals and fungi, glycine => heme (M00868)
